Glutathione metabolism - Acidovorax sp. RAC01
KEGG pathway acra00480
Organism: Acidovorax sp. RAC01 (Prokaryotes > Bacteria > Betaproteobacteria > Acidovorax)
Projected from a reference pathway through KEGG orthologs, so not all of it need apply to this organism.
Class: Metabolism > Metabolism of other amino acids

Glutathione biosynthesis, glutamate => glutathione (module M00118, complete in this genome):
(1) L-Glutamate => gamma-L-Glutamyl-L-cysteine. ATP + L-Glutamate + L-Cysteine <=> ADP + Orthophosphate + gamma-L-Glutamyl-L-cysteine (R00894, EC 6.3.2.2). Catalysed by glutamate---cysteine ligase: gshA (BSY15_227), gshA (BSY15_1140); glutamate---cysteine ligase / carboxylate-amine ligase: BSY15_1088.
(2) gamma-L-Glutamyl-L-cysteine => Glutathione. ATP + gamma-L-Glutamyl-L-cysteine + Glycine <=> ADP + Orthophosphate + Glutathione (R00497, EC 6.3.2.3). Catalysed by glutathione synthase: gshB (BSY15_1137).

Further reactions:
  5-Oxoproline => L-Glutamate. ATP + 5-Oxoproline + 2 H2O <=> ADP + Orthophosphate + L-Glutamate (R00251, EC 3.5.2.9). Catalysed by 5-oxoprolinase (ATP-hydrolysing): BSY15_3878, BSY15_3894.
  Glutathione => Glutathione disulfide. Hydrogen peroxide + 2 Glutathione <=> Glutathione disulfide + 2 H2O (R00274, EC 1.11.1.9). Catalysed by glutathione peroxidase: BSY15_1679, BSY15_1308.
  Glutathione => Cys-Gly + L-Glutamate. Glutathione + H2O <=> Cys-Gly + L-Glutamate (R00494, EC 3.4.19.13). Catalysed by gamma-glutamyltranspeptidase / glutathione hydrolase: BSY15_1063, ggt (BSY15_1547), BSY15_2803.
  Cys-Gly => Glycine + L-Cysteine. Cys-Gly + H2O <=> L-Cysteine + Glycine (R00899, EC 3.4.11.1, 3.4.11.2). Catalysed by leucyl aminopeptidase: BSY15_3366; aminopeptidase N: pepN (BSY15_3943).
  Glutathione + L-Amino acid => (5-L-Glutamyl)-L-amino acid + Cys-Gly. Glutathione + L-Amino acid <=> Cys-Gly + (5-L-Glutamyl)-L-amino acid (R01262, EC 2.3.2.2). Catalysed by gamma-glutamyltranspeptidase / glutathione hydrolase: BSY15_1063, ggt, BSY15_2803.
  RX + Glutathione => R-S-Glutathione. RX + Glutathione <=> Halide + R-S-Glutathione (R03522, EC 2.5.1.18). Catalysed by glutathione S-transferase: BSY15_1676, BSY15_1688, BSY15_1299, bphK (BSY15_1511), BSY15_929, BSY15_1012, BSY15_372, BSY15_1246, BSY15_2003, BSY15_877.
  R-S-Glutathione => R-S-Cysteinylglycine + L-Glutamate. R-S-Glutathione + H2O <=> R-S-Cysteinylglycine + L-Glutamate (R03916, EC 2.3.2.2). Catalysed by gamma-glutamyltranspeptidase / glutathione hydrolase: BSY15_1063, ggt, BSY15_2803.
  R-S-Cysteinylglycine => S-Substituted L-cysteine + Glycine. R-S-Cysteinylglycine + H2O <=> S-Substituted L-cysteine + Glycine (R04951, EC 3.4.11.1, 3.4.11.2). Catalysed by leucyl aminopeptidase: BSY15_3366; aminopeptidase N: pepN.
  Glutathione <=> Cys-Gly + 5-Oxoproline (R11861, EC 4.3.2.7). Catalysed by glutathione-specific gamma-glutamylcyclotransferase: BSY15_3557.
  Glutathione => Glutathione disulfide. 2 Glutathione + ROOH <=> Glutathione disulfide + H2O + ROH (R12578, EC 1.11.1.27). Catalysed by glutaredoxin/glutathione-dependent peroxiredoxin: BSY15_1769.
  NADP+ => NADPH. Isocitrate + NADP+ <=> 2-Oxoglutarate + CO2 + NADPH + H+ (R00267, EC 1.1.1.42). Catalysed by isocitrate dehydrogenase: BSY15_1549, icd (BSY15_3386).
  NADP+ => NADPH. beta-D-Glucose 6-phosphate + NADP+ <=> D-Glucono-1,5-lactone 6-phosphate + NADPH + H+ (R02736, EC 1.1.1.363, 1.1.1.49). Catalysed by glucose-6-phosphate 1-dehydrogenase: zwf (BSY15_791).
  Putrescine => Spermidine. S-Adenosylmethioninamine + Putrescine <=> 5'-Methylthioadenosine + Spermidine (R01920, EC 2.5.1.16). Catalysed by spermidine synthase: BSY15_1354, BSY15_545.
  Cadaverine => Aminopropylcadaverine. S-Adenosylmethioninamine + Cadaverine <=> 5'-Methylthioadenosine + Aminopropylcadaverine (R08359, EC 2.5.1.16). Catalysed by spermidine synthase: BSY15_1354, BSY15_545.

Modules complete in this genome:
  Glutathione biosynthesis, glutamate => glutathione (M00118)
